One subsystem of Path2Models BMID000000142598, a genome-scale metabolic model of Streptococcus pneumoniae SPN034156: 2 reactions and 1 gene.
The model assigns no subsystems; reactions are grouped by the KEGG pathway of their KEGG reaction, so a group may be only a fragment of its pathway. Arrows are two-way because the pipeline did not curate directions.

1. Glutathione: 15-HPETE oxidoreductase, EC 1.11.1.9
   15(S)-HPETE(1-) + 2 glutathione <=> glutathione disulfide(2-) + H2O + 15(S)-HETE(1-)  (intracellular)
   Genes: SPN034156_13810

2. Glutathione: 5-HPETE oxidoreductase, EC 1.11.1.9
   2 glutathione + 5(S)-HPTE <=> glutathione disulfide(2-) + H2O + 5-hydroxy-6E,8Z,11Z,14Z-icosatetraenoate  (intracellular)
   Genes: SPN034156_13810

Subsystem: Arachidonic acid metabolism